One subsystem of AGORA2 Enterococcus faecalis Merz89, a genome-scale metabolic model of Enterococcus faecalis Merz89, version 2.01: 16 reactions and 8 genes.

1. (S)-2-methylbutanoyl-CoA:enzyme N6-(dihydrolipoyl)lysine S-(2-methylbutanoyl)transferase, EC 2.3.1.168
   2-methylbutanoyl-CoA(4-) + dihydrolipoamide <-> S-(2-Methylbutanoyl)-dihydrolipoamide + CoA  (cytosol)
   Genes: WU3_RS06450

2. 3-methylbutanoyl-CoA:enzyme N6-(dihydrolipoyl)lysine, EC 2.3.1.168
   dihydrolipoamide + Isovaleryl-CoA <-> S-(2-Methylbutanoyl)-dihydrolipoamide + CoA  (cytosol)
   Genes: WU3_RS06450

3. LPAMMBT2, EC 1.2.4.4
   2-Methyl-1-hydroxybutyl-TPP + lipoamide <-> S-(2-Methylbutanoyl)-dihydrolipoamide + Thiamine diphosphate  (cytosol)
   Genes: WU3_RS06455 and WU3_RS06460

4. Branched-chain alpha-keto acid dehydrogenase, E1 component, beta subunit (EC 1.2.4.4)
   3-methyl-2-oxobutanoate + H+ + Thiamine diphosphate -> 2-Methyl-1-hydroxypropyl-TPP + CO2  (cytosol)
   Genes: WU3_RS06455 and WU3_RS06460

5. LPAMMPT, EC 1.2.4.4
   2-Methyl-1-hydroxypropyl-TPP + lipoamide <-> S-(2-Methylpropanoyl)-dihydrolipoamide + Thiamine diphosphate  (cytosol)
   Genes: WU3_RS06455 and WU3_RS06460

6. 2-methylpropanoyl-coa[c]:enzyme N6-(dihydrolipoyl)lysine, EC 2.3.1.168
   dihydrolipoamide + isobutyryl-CoA(4-) <-> S-(2-Methylpropanoyl)-dihydrolipoamide + CoA  (cytosol)
   Genes: WU3_RS06450

7. 3 methyl 2 oxopentanoate decarboxylase, EC 1.2.4.4
   3-methyl-2-oxopentanoate + H+ + Thiamine diphosphate -> 2-Methyl-1-hydroxybutyl-TPP + CO2  (cytosol)
   Genes: WU3_RS06460 and WU3_RS06455

8. 4-methyl-2-oxopentanoate decarboxylase, EC 1.2.4.4
   4-methyl-2-oxopentanoate + H+ + Thiamine diphosphate -> 3-Methyl-1-hydroxybutyl-TPP + CO2  (cytosol)
   Genes: WU3_RS06455 and WU3_RS06460

9. LPAMMBT, EC 1.2.4.4
   3-Methyl-1-hydroxybutyl-TPP + lipoamide <-> S-(3-Methylbutanoyl)-dihydrolipoamide + Thiamine diphosphate  (cytosol)
   Genes: WU3_RS06460 and WU3_RS06455

10. pyruvatethiamin diphosphate acetaldehydetransferase, EC 2.2.1.6
   H+ + Pyruvate + Thiamine diphosphate -> CO2 + Hydroxy ethyl Thiamin diphosphate  (cytosol)
   Genes: WU3_RS04570 or (WU3_RS05320 and WU3_RS05315)

11. Lipoamide synthase, EC 1.2.4.1
   S-Acetyldihydrolipoamide + Thiamine diphosphate -> Hydroxy ethyl Thiamin diphosphate + lipoamide  (cytosol)
   Genes: WU3_RS05315 and WU3_RS05320

12. Isoleucine Transaminase, EC 2.6.1.42
   2-Oxoglutarate + L-isoleucine <-> 3-methyl-2-oxopentanoate + L-glutamate  (cytosol)
   Genes: 1169250.3.1680_18.peg

13. Leucine Transaminase, EC 2.6.1.42, 2.6.1.6, 2.6.1.67
   2-Oxoglutarate + L-leucine <-> 4-methyl-2-oxopentanoate + L-glutamate  (cytosol)
   Genes: 1169250.3.1680_18.peg

14. Valine Transaminase, EC 2.6.1.42, 2.6.1.6
   2-Oxoglutarate + L-valine <-> 3-methyl-2-oxobutanoate + L-glutamate  (cytosol)
   Genes: 1169250.3.1680_18.peg

15. methylmalonate-semialdehyde dehydrogenase, EC 1.2.1.27
   2-methyl-3-oxopropanoate + CoA + NAD+ -> CO2 + NADH + Propanoyl-CoA  (cytosol)
   Genes: WU3_RS08755

16. methylmalonate-semialdehyde dehydrogenase (malonic semialdehyde), EC 1.2.1.27
   CoA + 3-oxopropanoate + NAD+ -> Acetyl-CoA + CO2 + NADH  (cytosol)
   Genes: WU3_RS08755

Subsystem: Valine, leucine, and isoleucine metabolism